Treponema_bryantii_NK4A124_[TrebryNK4A124_FD] (thh32/MiMiC2): pyruvate fermentation to propanoate I
Organism: Treponema bryantii NK4A124
7 reactions and 4 genes.

1. (S)-2-Methyl-3-oxopropanoyl-CoA:pyruvate carboxyltransferase (rxn00678_c0), EC 2.1.3.1
   Pyruvate + D-methylmalonyl-CoA <-> Oxaloacetate + Propionyl-CoA  (cytosol)
   Genes: scaffold00002_240237_238762

2. (S)-malate hydro-lyase (fumarate-forming) (rxn00799_c0), EC 4.2.1.2
   L-Malate <-> H2O + Fumarate  (cytosol)
   Genes: scaffold00003_83525_84904

3. fumarate reductase (rxn08527_c0), EC 1.3.5.4
   Fumarate + Menaquinol 8 -> Succinate + Menaquinone 8  (cytosol)
   Genes: scaffold00003_97860_99167

4. succinate dehydrogenase (menaquinol 7:0 proton) (rxn13706_c0), EC 1.3.5.4
   Fumarate [cytosol] + mql7 [extracellular space] <-> Succinate [cytosol] + Menaquinone 7 [extracellular space]
   Genes: scaffold00003_97860_99167

5. fumarate reductase (rxn08528_c0), EC 1.3.5.4
   Fumarate + 2-Demethylmenaquinol 8 -> Succinate + 2-Demethylmenaquinone 8  (cytosol)
   Genes: scaffold00003_97860_99167

6. fumarate reductase (rxn10619_c0), EC 1.3.5.4
   Fumarate + Menaquinol6 -> Succinate + Menaquinone6  (cytosol)
   Genes: scaffold00003_97944_99185

7. succinate dehydrogenase (methylmenaquinol 7: 0proton) (rxn13707_c0), EC 1.3.5.4
   Fumarate [cytosol] + methymenaquinol 7 [extracellular space] -> Succinate [cytosol] + methylmenaquinone 7 [extracellular space]
   Genes: scaffold00003_97860_99167

Genes: scaffold00002_240237_238762, scaffold00003_83525_84904, scaffold00003_97860_99167, scaffold00003_97944_99185